One subsystem of bin.2 (chinnyy/Gapseq_sponge_MAGs), a genome-scale metabolic model of an organism or community that the file does not name: 3 reactions and 1 gene.
The model file names no subsystems; reactions are grouped by the subsystem or pathway that their identifiers have in BiGG, VMH, KEGG or MetaCyc, so a group may be only a fragment of its pathway.

1. 3-methyl-2-oxobutanoate:NAD+ oxidoreductase (CoA-mehtylpropanoylating), EC 1.2.1.25
   NAD + CoA + 3-Methyl-2-oxobutanoate => CO2 + NADH + Isobutyryl-CoA  (cytosol)
   Genes: contig_16_481352_482224

2. 4-methyl-2-oxopentanoate:NAD+ oxidoreductase (CoA-mehtylpropanoylating), EC 1.2.1.25
   NAD + CoA + 4MOP => CO2 + NADH + Isovaleryl-CoA  (cytosol)
   Genes: contig_16_481352_482224

3. (S)-3-methyl-2-oxopentanoate:NAD+ 2-oxidoreductase (CoA-methylbutanoylating), EC 1.2.1.25
   NAD + CoA + 3MOP => CO2 + NADH + 2-Methylbutyryl-CoA  (cytosol)
   Genes: contig_16_481352_482224

Subsystem: L-threonine degradation V